# Cardiolipin Biosynthesis CL(i-12:0/i-17:0/i-12:0/a-17:0)[rac] (SMP0521482)

Organism: Mus musculus
Category: Metabolite Pathway / Metabolic

## Reactions among these elements
1. Dihydroxyacetone phosphate + NADH => Glycerol 3-phosphate + NAD; enzyme: Glycerol-3-phosphate dehydrogenase [NAD(+)], cytoplasmic (Gpd1)
2. Isododecanoyl-CoA + Glycerol 3-phosphate => Coenzyme A + LysoPA(i-12:0/0:0); enzyme: Glycerol-3-phosphate acyltransferase
3. LysoPA(i-12:0/0:0) + Isoheptadecanoyl-CoA => PA(i-12:0/i-17:0) + Coenzyme A; enzyme: 1-Acyl-sn-glycerol-3-phosphate acyltransferase epsilon
4. Cytidine triphosphate + PA(i-12:0/i-17:0) => Pyrophosphate + CDP-DG(i-12:0/i-17:0); enzyme: Phosphatidate cytidylyltransferase 2
5. CDP-DG(i-12:0/i-17:0) + Glycerol 3-phosphate => PGP(i-12:0/i-17:0) + Cytidine monophosphate; enzyme: CDP-diacylglycerol--glycerol-3-phosphate 3-phosphatidyltransferase, mitochondrial

## Proteins
Glycerol-3-phosphate dehydrogenase [NAD(+)], cytoplasmic (Gpd1, P13707); 1-Acyl-sn-glycerol-3-phosphate acyltransferase epsilon (Agpat5, Q9D1E8); Phosphatidate cytidylyltransferase 2 (Cds2, Q99L43); CDP-diacylglycerol--glycerol-3-phosphate 3-phosphatidyltransferase, mitochondrial (Pgs1, Q8BHF7); Phosphatidylglycerophosphatase and protein-tyrosine phosphatase 1 (Ptpmt1, Q66GT5)

## Metabolites
CDP-DG(i-12:0/a-17:0); CDP-DG(i-12:0/i-17:0); Cytidine monophosphate; Cytidine triphosphate; Dihydroxyacetone phosphate; Glycerol 3-phosphate; Isododecanoyl-CoA; Isoheptadecanoyl-CoA; LysoPA(i-12:0/0:0); NAD; NADH; PA(i-12:0/i-17:0); PG(16:0/16:0); PGP(i-12:0/i-17:0)

## Summary
Cardiolipin (CL) is an important component of the inner mitochondrial membrane where it constitutes about 20% of the total lipid composition. It is essential for the optimal function of numerous enzymes that are involved in mitochondrial energy metabolism (Wikipedia). Cardiolipin biosynthesis occurs mainly in the mitochondria, but there also exists an alternative synthesis route for CDP-diacylglycerol that takes place in the endoplasmic reticulum. This second route may supplement this pathway. All membrane-localized enzymes are coloured dark green in the image. First, dihydroxyacetone phosphate (or glycerone phosphate) from glycolysis is used by the cytosolic enzyme glycerol-3-phosphate dehydrogenase [NAD(+)] to synthesize sn-glycerol 3-phosphate. Second, the mitochondrial outer membrane enzyme glycerol-3-phosphate acyltransferase esterifies an acyl-group to the sn-1 position of sn-glycerol 3-phosphate to form 1-acyl-sn-glycerol 3-phosphate (lysophosphatidic acid or LPA). Third, the enzyme 1-acyl-sn-glycerol-3-phosphate acyltransferase converts LPA into phosphatidic acid (PA or 1,2-diacyl-sn-glycerol 3-phosphate) by esterifying an acyl-group to the sn-2 position of the glycerol backbone. PA is then transferred to the inner mitochondrial membrane to continue cardiolipin synthesis. Fourth, magnesium-dependent phosphatidate cytidylyltransferase catalyzes the conversion of PA into CDP-diacylglycerol. Fifth, CDP-diacylglycerol--glycerol-3-phosphate 3-phosphatidyltransferase synthesizes phosphatidylglycerophosphate (PGP). Sixth, phosphatidylglycerophosphatase and protein-tyrosine phosphatase dephosphorylates PGP to form phosphatidylglycerol (PG). Last, cardiolipin synthase catalyzes the synthesis of cardiolipin by transferring a phosphatidyl group from a second CDP-diacylglycerol to PG. It requires a divalent metal cation cofactor.

## References
PMID 3027100, PMID 3755721, PMID 3015943, PMID 1721057, PMID 16682971, PMID 16141072